Pentose phosphate pathway in an organism or community that the file does not name
Subsystem of 163_or_mb1_mdr_rdr_dp_mb2_lib_bz_fix (JorgeAEP/JorgeEspejel_MasterThesis), a genome-scale metabolic model of an organism or community that the file does not name. It holds 13 reactions and 13 genes.
The model file names no subsystems; reactions are grouped by the subsystem or pathway that their identifiers have in BiGG, VMH, KEGG or MetaCyc, so a group may be only a fragment of its pathway.

- D-Glucose 6-phosphate + NADP+ ⇌ 6-phospho-D-glucono-1,5-lactone + H+ + NADPH in the cytosol. Glucose 6-phosphate dehydrogenase (EC 1.1.1.363, 1.1.1.49), encoded by PLDIME_03563 or PLDIME_04851.
- 6-phospho-D-glucono-1,5-lactone + H2O → 6-Phospho-D-gluconate + H+ in the cytosol. 6-phosphogluconolactonase (EC 3.1.1.31), encoded by PLDIME_03564 or PLDIME_05454.
- 6-Phospho-D-gluconate → 2-Dehydro-3-deoxy-D-gluconate 6-phosphate + H2O in the cytosol. 6-phosphogluconate dehydratase (EC 4.2.1.12), encoded by PLDIME_03550.
- 2-Dehydro-3-deoxy-D-gluconate 6-phosphate → Glyceraldehyde 3-phosphate + Pyruvate in the cytosol. 2-dehydro-3-deoxy-phosphogluconate aldolase (EC 4.1.2.14, 4.1.2.55), encoded by PLDIME_03565.
- Glyceraldehyde 3-phosphate + Sedoheptulose 7-phosphate ⇌ D-Erythrose 4-phosphate + D-Fructose 6-phosphate in the cytosol. Transaldolase (EC 2.2.1.2), encoded by PLDIME_04123.
- D-Erythrose 4-phosphate + D-Xylulose 5-phosphate ⇌ D-Fructose 6-phosphate + Glyceraldehyde 3-phosphate in the cytosol. Transketolase (EC 2.2.1.1), encoded by PLDIME_02633.
- Alpha-D-Ribose 5-phosphate + D-Xylulose 5-phosphate ⇌ Glyceraldehyde 3-phosphate + Sedoheptulose 7-phosphate in the cytosol. Transketolase (EC 2.2.1.1), encoded by PLDIME_02633.
- 6-Phospho-D-gluconate + NADP+ → CO2 + NADPH + D-Ribulose 5-phosphate in the cytosol. Phosphogluconate dehydrogenase (EC 1.1.1.351, 1.1.1.44), encoded by PLDIME_04850.
- D-Ribulose 5-phosphate ⇌ D-Xylulose 5-phosphate in the cytosol. Ribulose 5-phosphate 3-epimerase (EC 5.1.3.1), encoded by PLDIME_02778.
- Phosphate + D-Xylulose 5-phosphate → Acetyl phosphate + Glyceraldehyde 3-phosphate + H2O in the cytosol. Phosphoketolase (xylulose-5-phosphate utilizing), encoded by PLDIME_05044.
- Alpha-D-Ribose 5-phosphate ⇌ D-Ribulose 5-phosphate in the cytosol. Ribose-5-phosphate isomerase (EC 5.3.1.6), encoded by PLDIME_02483.
- D-Glucose 6-phosphate ⇌ Beta D glucose 6 phosphate in the cytosol. Glucose 6 phosphate isomerase (EC 5.1.3.15, 5.3.1.9), encoded by PLDIME_03132.
- Beta D glucose 6 phosphate + NADP+ → 6-phospho-D-glucono-1,5-lactone + H+ + NADPH in the cytosol. Beta-D-Glucose-6-phosphate NADP+ 1-oxoreductase (EC 1.1.1.363, 1.1.1.49), encoded by PLDIME_03563 or PLDIME_04851.